Gut microbiome atlas model msp_0934: beta-Alanine metabolism
Organism: Bacteroides salanitronis (metagenomic species pangenome msp_0934)
4 reactions.
The model file names no subsystems; reactions are grouped by the subsystem or pathway that their identifiers have in BiGG, VMH, KEGG or MetaCyc, so a group may be only a fragment of its pathway.

reaction | equation | compartment | EC | gene rule | PMID
rxn00346: L-Aspartate 1-carboxy-lyase | L-Aspartate + H+ => CO2 + beta-Alanine | cytosol | 4.1.1.11, 4.1.1.15 | - | -
rxn01791: (R)-Pantoate:beta-alanine ligase (AMP-forming) | ATP + beta-Alanine + Pantoate => PPi + AMP + PAN | cytosol | 6.3.2.1 | - | -
rxn00673: Propanoyl-CoA:(acceptor) 2,3-oxidoreductase | Acrylyl-CoA + FADH2 => FAD + Propionyl-CoA | cytosol | 1.3.99.3 | - | -
rxn02261 | H2O + 3-Hydroxypropanoyl-CoA => CoA + H+ + Hydracrylic acid | cytosol | 3.1.2.4 | - | -